Cardiolipin Biosynthesis CL(14:0/20:2(11Z,14Z)/18:2(9Z,12Z)/16:0) (SMP0276129)

Organism: Mus musculus
Category: Metabolite Pathway / Metabolic

Description
Cardiolipin (CL) is an important component of the inner mitochondrial membrane where it constitutes about 20% of the total lipid composition. It is essential for the optimal function of numerous enzymes that are involved in mitochondrial energy metabolism (Wikipedia). Cardiolipin biosynthesis occurs mainly in the mitochondria, but there also exists an alternative synthesis route for CDP-diacylglycerol that takes place in the endoplasmic reticulum. This second route may supplement this pathway. All membrane-localized enzymes are coloured dark green in the image. First, dihydroxyacetone phosphate (or glycerone phosphate) from glycolysis is used by the cytosolic enzyme glycerol-3-phosphate dehydrogenase [NAD(+)] to synthesize sn-glycerol 3-phosphate. Second, the mitochondrial outer membrane enzyme glycerol-3-phosphate acyltransferase esterifies an acyl-group to the sn-1 position of sn-glycerol 3-phosphate to form 1-acyl-sn-glycerol 3-phosphate (lysophosphatidic acid or LPA). Third, the enzyme 1-acyl-sn-glycerol-3-phosphate acyltransferase converts LPA into phosphatidic acid (PA or 1,2-diacyl-sn-glycerol 3-phosphate) by esterifying an acyl-group to the sn-2 position of the glycerol backbone. PA is then transferred to the inner mitochondrial membrane to continue cardiolipin synthesis. Fourth, magnesium-dependent phosphatidate cytidylyltransferase catalyzes the conversion of PA into CDP-diacylglycerol. Fifth, CDP-diacylglycerol--glycerol-3-phosphate 3-phosphatidyltransferase synthesizes phosphatidylglycerophosphate (PGP). Sixth, phosphatidylglycerophosphatase and protein-tyrosine phosphatase dephosphorylates PGP to form phosphatidylglycerol (PG). Last, cardiolipin synthase catalyzes the synthesis of cardiolipin by transferring a phosphatidyl group from a second CDP-diacylglycerol to PG. It requires a divalent metal cation cofactor.

Proteins
Glycerol-3-phosphate dehydrogenase [NAD(+)], cytoplasmic (Gpd1, P13707); Glycerol-3-phosphate dehydrogenase [NAD(+)], cytoplasmic (Gpd1, Q5DTS5); 1-Acyl-sn-glycerol-3-phosphate acyltransferase epsilon (Agpat5, Q9D1E8); 1-acyl-sn-glycerol-3-phosphate acyltransferase epsilon (Agpat5, Q8CGN6); Phosphatidate cytidylyltransferase 2 (Cds2, Q99L43); Phosphatidate cytidylyltransferase 2 (Cds2, Q6NSU1); CDP-diacylglycerol--glycerol-3-phosphate 3-phosphatidyltransferase, mitochondrial (Pgs1, Q8BHF7); CDP-diacylglycerol--glycerol-3-phosphate 3-phosphatidyltransferase, mitochondrial (Pgs1, Q8R4R7); Phosphatidylglycerophosphatase and protein-tyrosine phosphatase 1 (Ptpmt1, Q66GT5); Phosphatidylglycerophosphatase and protein-tyrosine phosphatase 1 (Ptpmt1, Q9D622); Glycerol-3-phosphate acyltransferase; Cardiolipin synthase

Genes in the diagram
Gpam, Crls1

Metabolites
CDP-DG(18:2(9Z,12Z)/16:0); Coenzyme A; Cytidine monophosphate; Cytidine triphosphate; Dihydroxyacetone phosphate; Eicosadienoyl-CoA; Glycerol 3-phosphate; Hydrogen Ion; LysoPA(14:0/0:0); NAD; NADH; PA(14:0/20:2(11Z,14Z)); PG(16:0/16:0); Phosphate; Pyrophosphate; Tetradecanoyl-CoA ; Water

Reactions among these elements
1. Dihydroxyacetone phosphate + NADH => Glycerol 3-phosphate + NAD; catalysed by Glycerol-3-phosphate dehydrogenase [NAD(+)], cytoplasmic (Gpd1)
2. Tetradecanoyl-CoA  + Glycerol 3-phosphate => Coenzyme A + LysoPA(14:0/0:0); catalysed by Glycerol-3-phosphate acyltransferase (Gpam), glycerol-3-phosphate acyltransferase
3. LysoPA(14:0/0:0) + Eicosadienoyl-CoA => Coenzyme A + PA(14:0/20:2(11Z,14Z)); catalysed by 1-Acyl-sn-glycerol-3-phosphate acyltransferase epsilon

References
PMID 3027100, PMID 3755721, PMID 3015943, PMID 1721057, PMID 16682971, PMID 16141072